One subsystem of AGORA2 Lactobacillus reuteri mlc3, a genome-scale metabolic model of Lactobacillus reuteri mlc3, version 2.01: 8 reactions and 15 genes.
Reactions are grouped by the subsystem they have in other AGORA2 strains.

1. thiazole phosphate synthesis
   ATP + L-cysteine + 1-deoxy-D-xylulose 5-phosphate + L-tyrosine → 4-Hydroxy-benzyl alcohol + 4-Methyl-5-(2-phosphoethyl)-thiazole + L-alanine + AMP + CO2 + H2O + H+ + Diphosphate  (cytoplasm)
   Genes: (WP_019252643.1 or WP_019251733.1 or ECM_RS0109585 or WP_029507931.1 or ECM_RS0108035) and unknown genes
   MetaNetX MNXR69971

2. thiamine-phosphate diphosphorylase, EC 2.5.1.3
   2-Methyl-4-amino-5-hydroxymethylpyrimidine diphosphate + 4-Methyl-5-(2-phosphoethyl)-thiazole + H+ → Diphosphate + Thiamin monophosphate  (cytoplasm)
   Genes: ECM_RS0100770
   MetaNetX MNXR55960

3. thiamine-phosphate kinase, EC 2.7.4.16
   ATP + Thiamin monophosphate → ADP + Thiamine diphosphate  (cytoplasm)
   Genes: ECM_RS0108950 or WP_019252548.1

4. Thiamin Pyrophosphokinase (Ec 2.7.6.2)
   ATP + Thiamin → AMP + H+ + Thiamine diphosphate  (cytoplasm)
   Genes: ECM_RS0108315
   KEGG R00619; MetaNetX MNXR104886

5. thiaminase, EC 3.5.99.2
   H2O + Thiamin → 4-Amino-5-hydroxymethyl-2-methylpyrimidine + 4-Methyl-5-(2-hydroxyethyl)-thiazole + H+  (cytoplasm)
   Genes: WP_029507801.1 or ECM_RS0102075
   MetaNetX MNXR5106

6. hydroxymethylpyrimidine kinase (ATP), EC 2.7.1.49
   4-Amino-5-hydroxymethyl-2-methylpyrimidine + ATP → 4-Amino-2-methyl-5-phosphomethylpyrimidine + ADP + H+  (cytoplasm)
   Genes: ECM_RS0101905 or ECM_RS0100775
   MetaNetX MNXR2985

7. phosphomethylpyrimidine kinase, EC 2.7.4.7
   4-Amino-2-methyl-5-phosphomethylpyrimidine + ATP → 2-Methyl-4-amino-5-hydroxymethylpyrimidine diphosphate + ADP  (cytoplasm)
   Genes: ECM_RS0101905 or ECM_RS0100775
   MetaNetX MNXR69768

8. hydroxyethylthiazole kinase, EC 2.7.1.50
   4-Methyl-5-(2-hydroxyethyl)-thiazole + ATP → 4-Methyl-5-(2-phosphoethyl)-thiazole + ADP + H+  (cytoplasm)
   Genes: ECM_RS0100780 or WP_019251275.1
   MetaNetX MNXR2946

Genes: ECM_RS0100780, WP_019251275.1, ECM_RS0101905, ECM_RS0100775, WP_019252643.1, WP_019251733.1, ECM_RS0109585, WP_029507931.1, ECM_RS0108035, ECM_RS0108315, WP_029507801.1, ECM_RS0102075, ECM_RS0108950, WP_019252548.1, ECM_RS0100770

Subsystem: Thiamine metabolism